One subsystem of 1759399.3 (emmamglass/PATHGENN), a genome-scale metabolic model of Streptococcus sp. A12: 20 reactions and 6 genes.
The model file names no subsystems; reactions are grouped by the subsystem or pathway that their identifiers have in BiGG, VMH, KEGG or MetaCyc, so a group may be only a fragment of its pathway.
Gene identifiers with a prefix, such as stra:ATM98_08870, appear to be sequence matches in KEGG and can belong to other species.

- Chloral hydrate + NADH + H+ ⇌ Trichloroethanol + H2O + NAD in the cytosol. Trichloroethanol:NAD+ oxidoreductase (EC 1.1.1.1), encoded by stra:ATM98_08870 or std:SPPN_10495 or lpl:lp_0082 or ski:D7D50_08870.
- 2,3-Epoxyaflatoxin B1 + GSH ⇌ Aflatoxin B1exo-8,9-epoxide-GSH in the cytosol. glutathione-S-transferase (EC 2.5.1.18), encoded by sjp:SJA_C1-19860 or sar:SAR0971.
- 2,2-Dichlorooxirane + GSH ⇌ 2-(S-Glutathionyl)acetyl chloride + H+ + Cl- in the cytosol. 1,1-Dichloroethylene-Epoxide:Glutathione S-(Chloroepoxyethyl)Transferase [2-(S-Glutathionyl)Acetyl-Chloride-Forming] (EC 2.5.1.18), encoded by sjp:SJA_C1-19860 or sar:SAR0971.
- TCE + GSH ⇌ DCVG + H+ + Cl- in the cytosol. Trichloroethene:Glutathione S-(1,2-Dichlorovinyl)Transferase (EC 2.5.1.18), encoded by sjp:SJA_C1-19860 or sar:SAR0971.
- GSH + 2-(S-Glutathionyl)acetyl chloride ⇌ 2-(S-Glutathionyl)acetyl glutathione + H+ + Cl- in the cytosol. 2-(S-Glutathionyl)Acetyl-Chloride:Glutathione 2-(S-Glutathionyl)Acetyltransferase (EC 2.5.1.18), encoded by sjp:SJA_C1-19860 or sar:SAR0971.
- Chloroacetyl chloride + GSH ⇌ S-(2-Chloroacetyl)glutathione + H+ + Cl- in the cytosol. Chloroacetyl-Chloride:Glutathione S-Chloroacetyltransferase (EC 2.5.1.18), encoded by sjp:SJA_C1-19860 or sar:SAR0971.
- 1-Nitronaphthalene-5,6-oxide + GSH ⇌ 1-Nitro-5-hydroxy-6-glutathionyl-5,6-dihydronaphthalene in the cytosol. 1-Nitro-5-Hydroxy-6-Glutathionyl-5,6-Dihydronaphthalene Glutathione-Lyase (Epoxide-Forming) (EC 2.5.1.18), encoded by sjp:SJA_C1-19860 or sar:SAR0971.
- 1-Nitronaphthalene-7,8-oxide + GSH ⇌ 1-Nitro-7-hydroxy-8-glutathionyl-7,8-dihydronaphthalene in the cytosol. 1-Nitro-7-Hydroxy-8-Glutathionyl-7,8-Dihydronaphthalene Glutathione-Lyase (Epoxide-Forming) (EC 2.5.1.18), encoded by sjp:SJA_C1-19860 or sar:SAR0971.
- Bromobenzene-2,3-oxide + GSH ⇌ 2,3-Dihydro-2-S-glutathionyl-3-hydroxy bromobenzene in the cytosol. 2,3-Dihydro-2-S-Glutathionyl-3-Hydroxy Bromobenzene Glutathione-Lyase (Epoxide-Forming) (EC 2.5.1.18), encoded by sjp:SJA_C1-19860 or sar:SAR0971.
- Benzo[a]pyrene-cis-7,8-dihydrodiol + GSH ⇌ 7,8-Dihydro-7-hydroxy-8-S-glutathionyl-benzo[a]pyrene + H2O in the cytosol. 7,8-dihydro-7-hydroxy-8-S-glutathionyl-benzo[a]pyrene hydrolase (EC 2.5.1.18), encoded by sjp:SJA_C1-19860 or sar:SAR0971.
- (1S,2R)-Naphthalene epoxide + GSH ⇌ (1S)-Hydroxy-(2S)-glutathionyl-1,2-dihydronaphthalene in the cytosol. (1S)-Hydroxy-(2S)-Glutathionyl-1,2-Dihydronaphthalene Glutathione-Lyase (Epoxide-Forming) (EC 2.5.1.18), encoded by sjp:SJA_C1-19860 or sar:SAR0971.
- 2,2-Dichloroacetaldehyde + GSH ⇌ S-(2,2-Dichloro-1-hydroxy)ethyl glutathione in the cytosol. S-(2,2-Dichloro-1-Hydroxy)Ethyl-Glutathione 2,2-Dichloroacetaldehyde-Lyase (Glutathione-Forming) (EC 2.5.1.18), encoded by sjp:SJA_C1-19860 or sar:SAR0971.
- Benzo[a]pyrene-4,5-oxide + GSH ⇌ 4,5-Dihydro-4-hydroxy-5-S-glutathionyl-benzo[a]pyrene in the cytosol. 4,5-Dihydro-4-Hydroxy-5-S-Glutathionyl-Benzo[A]Pyrene Glutathione-Lyase (Epoxide-Forming) (EC 2.5.1.18), encoded by sjp:SJA_C1-19860 or sar:SAR0971.
- 2-Bromoacetaldehyde + GSH ⇌ HBr + S-(Formylmethyl)glutathione + H+ in the cytosol. 2-Bromoacetaldehyde:Glutathione S-(Formylmethyl)Transferase (EC 2.5.1.18), encoded by sjp:SJA_C1-19860 or sar:SAR0971.
- 1,2-Dibromoethane + GSH ⇌ Glutathione episulfonium ion + H+ + 2 HBr in the cytosol. 1,2-Dibromoethane:Glutathione Ethylenetransferase (EC 2.5.1.18), encoded by sjp:SJA_C1-19860 or sar:SAR0971.
- GSH + (1S,2R)-Naphthalene epoxide ⇌ (1R)-Glutathionyl-(2R)-hydroxy-1,2-dihydronaphthalene in the cytosol. (1R)-Glutathionyl-(2R)-Hydroxy-1,2-Dihydronaphthalene Glutathione-Lyase (Epoxide-Forming) (EC 2.5.1.18), encoded by sjp:SJA_C1-19860 or sar:SAR0971.
- Bromobenzene-3,4-oxide + GSH ⇌ 3,4-Dihydro-3-hydroxy-4-S-glutathionyl bromobenzene in the cytosol. 3,4-Dihydro-3-Hydroxy-4-S-Glutathionyl Bromobenzene Glutathione-Lyase (Epoxide-Forming) (EC 2.5.1.18), encoded by sjp:SJA_C1-19860 or sar:SAR0971.
- GSH + 1-Nitronaphthalene-5,6-oxide ⇌ 1-Nitro-5-glutathionyl-6-hydroxy-5,6-dihydronaphthalene in the cytosol. 1-Nitro-5-Glutathionyl-6-Hydroxy-5,6-Dihydronaphthalene Glutathione-Lyase (Epoxide-Forming) (EC 2.5.1.18), encoded by sjp:SJA_C1-19860 or sar:SAR0971.
- (1R,2S)-Naphthalene epoxide + GSH ⇌ (1R)-Hydroxy-(2R)-glutathionyl-1,2-dihydronaphthalene in the cytosol. (1R)-Hydroxy-(2R)-Glutathionyl-1,2-Dihydronaphthalene Glutathione-Lyase (Epoxide-Forming) (EC 2.5.1.18), encoded by sjp:SJA_C1-19860 or sar:SAR0971.
- GSH + 1-Nitronaphthalene-7,8-oxide ⇌ 1-Nitro-7-glutathionyl-8-hydroxy-7,8-dihydronaphthalene in the cytosol. 1-Nitro-7-Glutathionyl-8-Hydroxy-7,8-Dihydronaphthalene Glutathione-Lyase (Epoxide-Forming) (EC 2.5.1.18), encoded by sjp:SJA_C1-19860 or sar:SAR0971.

Subsystem: Metabolism of xenobiotics by cytochrome P450